# Cardiolipin Biosynthesis CL(i-13:0/i-21:0/a-13:0/a-25:0) (SMP0059860, PW060804)

Organism: Homo sapiens
Category: Disease

## Description
Cardiolipin (CL) is an important component of the inner mitochondrial membrane where it constitutes about 20% of the total lipid composition. It is essential for the optimal function of numerous enzymes that are involved in mitochondrial energy metabolism. (Wikipedia) Cardiolipin biosynthesis occurs mainly in the mitochondria, but there also exists an alternative synthesis route for CDP-diacylglycerol that takes place in the endoplasmic reticulum. This second route may supplement this pathway. All membrane-localized enzymes are coloured dark green in the image. First, dihydroxyacetone phosphate (or glycerone phosphate) from glycolysis is used by the cytosolic enzyme glycerol-3-phosphate dehydrogenase [NAD(+)] to synthesize sn-glycerol 3-phosphate. Second, the mitochondrial outer membrane enzyme glycerol-3-phosphate acyltransferase esterifies an acyl-group to the sn-1 position of sn-glycerol 3-phosphate to form 1-acyl-sn-glycerol 3-phosphate (lysophosphatidic acid or LPA). Third, the enzyme 1-acyl-sn-glycerol-3-phosphate acyltransferase converts LPA into phosphatidic acid (PA or 1,2-diacyl-sn-glycerol 3-phosphate) by esterifying an acyl-group to the sn-2 position of the glycerol backbone. PA is then transferred to the inner mitochondrial membrane to continue cardiolipin synthesis. Fourth, magnesium-dependent phosphatidate cytidylyltransferase catalyzes the conversion of PA into CDP-diacylglycerol. Fifth, CDP-diacylglycerol--glycerol-3-phosphate 3-phosphatidyltransferase synthesizes phosphatidylglycerophosphate (PGP). Sixth, phosphatidylglycerophosphatase and protein-tyrosine phosphatase dephosphorylates PGP to form phosphatidylglycerol (PG). Last, cardiolipin synthase catalyzes the synthesis of cardiolipin by transferring a phosphatidyl group from a second CDP-diacylglycerol to PG. It requires a divalent metal cation cofactor. Newly synthesized cardiolipins undergo remodeling, a process carried out by the enzyme tafazzin. A mutated tafazzin gene disrupts this post-synthetic remodeling and causes Barth syndrome (BTHS), an X-linked human disease (PMID: 16973164). BTHS patients seem to lack acyl specificity and consequently, many potential cardiolipin species can exist (PMID: 16226238).

## Reactions
1. NADH + Dihydroxyacetone phosphate + Hydrogen Ion => NAD + Glycerol 3-phosphate; catalysed by Glycerol-3-phosphate dehydrogenase [NAD(+)], cytoplasmic (GPD1)
2. Isotridecanoyl-CoA + Glycerol 3-phosphate => Coenzyme A + LPA(i-13:0/0:0); catalysed by Glycerol-3-phosphate acyltransferase 1, mitochondrial (GPAM)
3. LPA(i-13:0/0:0) + Isoheneicosanoyl-CoA => Coenzyme A + PA(i-13:0/i-21:0); catalysed by 1-acyl-sn-glycerol-3-phosphate acyltransferase epsilon (AGPAT5)
4. Cytidine triphosphate + PA(i-13:0/i-21:0) => CDP-DG(i-13:0/i-21:0) + Pyrophosphate; catalysed by Phosphatidate cytidylyltransferase 2 (CDS2); EC 2.7.7.41
5. CDP-DG(i-13:0/i-21:0) + Glycerol 3-phosphate => Cytidine monophosphate + PGP(i-13:0/i-21:0); catalysed by CDP-diacylglycerol--glycerol-3-phosphate 3-phosphatidyltransferase, mitochondrial (PGS1); EC 2.7.8.5
6. PGP(i-13:0/i-21:0) + Water => PG(i-13:0/i-21:0) + Phosphate; catalysed by Phosphatidylglycerophosphatase and protein-tyrosine phosphatase 1 (PTPMT1)
7. CDP-DG(a-13:0/a-25:0) + PG(i-13:0/i-21:0) => Cytidine monophosphate + CL(i-13:0/i-21:0/a-13:0/a-25:0); catalysed by Cardiolipin synthase (CRLS1)

## Linked pathways
Glycolysis via Dihydroxyacetone phosphate

## Proteins
Phosphatidate cytidylyltransferase 2 (CDS2, O95674); Cardiolipin synthase (CRLS1, Q9UJA2); CDP-diacylglycerol--glycerol-3-phosphate 3-phosphatidyltransferase, mitochondrial (PGS1, Q32NB8); Glycerol-3-phosphate acyltransferase 1, mitochondrial (GPAM, Q9HCL2); Glycerol-3-phosphate dehydrogenase [NAD(+)], cytoplasmic (GPD1, P21695); Phosphatidylglycerophosphatase and protein-tyrosine phosphatase 1 (PTPMT1, Q8WUK0); 1-acyl-sn-glycerol-3-phosphate acyltransferase epsilon (AGPAT5, Q9NUQ2)

## Metabolites
CDP-DG(a-13:0/a-25:0); CDP-DG(i-13:0/i-21:0); CL(i-13:0/i-21:0/a-13:0/a-25:0); Coenzyme A; Cytidine monophosphate; Cytidine triphosphate; Dihydroxyacetone phosphate; Glycerol 3-phosphate; Hydrogen Ion; Isoheneicosanoyl-CoA; Isotridecanoyl-CoA; LPA(i-13:0/0:0); NAD; NADH; PA(i-13:0/i-21:0); PG(i-13:0/i-21:0); PGP(i-13:0/i-21:0); Phosphate; Pyrophosphate; Water

## References
PMID 16678169, PMID 21173190, PMID 22409430, PMID 18238778, PMID 16460752, PMID 24549054, PMID 7772607, PMID 14702039, PMID 17974005